GCF_001421965 (apachecolab/GEM-Generation-Pipeline): Mannan Metabolism
Organism: an organism or community that the file does not name
7 reactions and 2 genes.
The model file names no subsystems; reactions are grouped by the subsystem or pathway that their identifiers have in BiGG, VMH, KEGG or MetaCyc, so a group may be only a fragment of its pathway.

1. Hydrolysis of galactomannan (GALMAN4)
   Galactomannan(n=4 repeat units mannose, alpha-1,4 man) + 3 H2O => D-Galactose + 3 D-Mannose  (cytosol)
   Genes: WP_056002628.1 and WP_082449836.1

2. Hydrolysis of galactomannan (GALMAN6)
   Galactomannan(n=6 repeat units mannose, alpha-1,4 man) + 5 H2O => 2 D-Galactose + 4 D-Mannose  (cytosol)
   Genes: WP_056002628.1 and WP_082449836.1

3. Hydrolysis of glucomannan (GLCMAN4)
   Glucomannan (n=4 repeat units, glc beta-1,4 man) + 3 H2O => D-Glucose + 3 D-Mannose  (cytosol)
   Genes: WP_056002628.1 and WP_082449836.1

4. Hydrolysis of glucomannan (GLCMAN6)
   Glucomannan (n=6 repeat units, glc beta-1,4 man) + 5 H2O => 2 D-Glucose + 4 D-Mannose  (cytosol)
   Genes: WP_056002628.1 and WP_082449836.1

5. Mannase (MANA3)
   H2O + Mannotetraose => D-Mannose + Mannotriose (beta-1,4)  (cytosol)
   Genes: WP_056002628.1

6. Mannase (MANA2)
   H2O + Mannotriose (beta-1,4) => D-Mannose + Mannobiose (beta-1,4)  (cytosol)
   Genes: WP_056002628.1

7. Mannase (MANA1)
   H2O + Mannobiose (beta-1,4) => 2 D-Mannose  (cytosol)
   Genes: WP_056002628.1

Genes: WP_056002628.1, WP_082449836.1